A KEGG organism pathway
Organism: Enterobacter hormaechei NCTC 9394 (Prokaryotes > Bacteria > Enterobacteria > Enterobacter)
The steps and any description are KEGG's general ones. This genome's genes are matched to them by orthology.

[Reactions]
  5-Oxopentanoate <=> Glutarate. 5-Oxopentanoate + NAD+ + H2O <=> Glutarate + NADH + H+ (R02401, EC 1.2.1.20). Catalysed by succinate-semialdehyde dehydrogenase / glutarate-semialdehyde dehydrogenase: ENC_34840, ENC_44550.
  Crotonoyl-CoA => (S)-3-Hydroxybutanoyl-CoA. (S)-3-Hydroxybutanoyl-CoA <=> Crotonoyl-CoA + H2O (R03026, EC 4.2.1.17). Catalysed by enoyl-CoA hydratase: ENC_11660; 3-hydroxyacyl-CoA dehydrogenase / enoyl-CoA hydratase / 3-hydroxybutyryl-CoA epimerase: ENC_38740; 3-hydroxyacyl-CoA dehydrogenase / enoyl-CoA hydratase / 3-hydroxybutyryl-CoA epimerase / enoyl-CoA isomerase: ENC_47270.
  (S)-3-Hydroxybutanoyl-CoA <=> Acetoacetyl-CoA. (S)-3-Hydroxybutanoyl-CoA + NAD+ <=> Acetoacetyl-CoA + NADH + H+ (R01975, EC 1.1.1.35). Catalysed by 3-hydroxyacyl-CoA dehydrogenase / enoyl-CoA hydratase / 3-hydroxybutyryl-CoA epimerase: ENC_38740; 3-hydroxyacyl-CoA dehydrogenase / enoyl-CoA hydratase / 3-hydroxybutyryl-CoA epimerase / enoyl-CoA isomerase: ENC_47270.
  Acetoacetyl-CoA => Acetyl-CoA. 2 Acetyl-CoA <=> CoA + Acetoacetyl-CoA (R00238, EC 2.3.1.9). Catalysed by acetyl-CoA C-acetyltransferase: ENC_30930.
  L-Lysine <=> D-Lysine (R00460, EC 5.1.1.10). Catalysed by amino-acid racemase: ENC_30800.
  2-Oxoadipate => (R)-2-Hydroxyglutarate. 2-Oxoadipate + Oxygen <=> (R)-2-Hydroxyglutarate + CO2 (R13011, EC 1.13.11.93). Catalysed by 2-oxoadipate dioxygenase/decarboxylase: ENC_11160.
  [Dihydrolipoyllysine-residue succinyltransferase] S-glutaryldihydrolipoyllysine => Glutaryl-CoA. Glutaryl-CoA + Enzyme N6-(dihydrolipoyl)lysine <=> CoA + [Dihydrolipoyllysine-residue succinyltransferase] S-glutaryldihydrolipoyllysine (R02571, EC 2.3.1.61). Catalysed by 2-oxoglutarate dehydrogenase E2 component (dihydrolipoamide succinyltransferase): ENC_20120.
  Enzyme N6-(dihydrolipoyl)lysine => Enzyme N6-(lipoyl)lysine. Enzyme N6-(dihydrolipoyl)lysine + NAD+ <=> Enzyme N6-(lipoyl)lysine + NADH + H+ (R07618, EC 1.8.1.4). Catalysed by dihydrolipoyl dehydrogenase: ENC_46290.
  L-Lysine => Cadaverine. L-Lysine <=> Cadaverine + CO2 (R00462, EC 4.1.1.18). Catalysed by lysine decarboxylase: ENC_47090.

Name of this pathway: Lysine degradation - Enterobacter hormaechei NCTC 9394
KEGG pathway eclo00310
Class: Metabolism > Amino acid metabolism
